EC_HMR_wBiomass (SysBioChalmers/EnzymeConstrained_humanModels): Reactions with no subsystem (part 16 of 18)
Organism: Homo sapiens
5179 reactions.

reaction | equation | compartment | EC | gene rule | PMID
(No1) | 2.80584e-05 prot_P17252 [peroxisome] + pmet_HMR_0032 [cytosol] => 0.19 1,2-diacylglycerol-LD-TAG pool [cytosol] + 0.0014 1-acyl-PE pool [cytosol] + 0.0024 1-radyl-2-acyl-sn-glycero-3-phosphocholine [cytosol] + 0.0006 2-lysolecithin pool [cytosol] + 0.005 cholesterol [cytosol] + 0.34 cholesterol-ester pool [cytosol] + 0.005 fatty acid-LD-TG1 pool [cytosol] + 0.0008 O-1-alk-1-enyl-2-acyl-sn-glycero-3-phosphoethanolamine [cytosol] + 0.0092 PC-LD pool [cytosol] + 0.0034 PE-LD pool [cytosol] + 0.0016 PI pool [cytosol] + 0.0002 PS-LD pool [cytosol] + 0.0004 SM pool [cytosol] + 0.44 TAG-LD pool [cytosol] | several | - | - | -
(arm) | 1,2-diacylglycerol-LD-TAG pool + ATP => pmet_HMR_0604 | cytosol | - | - | -
(arm) | 1,2-diacylglycerol-LD-TAG pool + acyl-CoA-LD-TG3 pool => pmet_HMR_0605 | cytosol | - | - | -
(arm) | 1,2-diacylglycerol-LD-TAG pool + H2O => pmet_HMR_0667 | cytosol | - | - | -
(arm) | 1-acyl-PE pool + acyl-CoA-LD-PE pool => pmet_HMR_0644 | cytosol | - | - | -
(arm) | 1-acyl-PE pool + H2O => pmet_HMR_0645 | cytosol | - | - | -
(arm) | 1-radyl-2-acyl-sn-glycero-3-phosphocholine + H2O => pmet_HMR_7615 | cytosol | - | - | -
(arm) | 2-lysolecithin pool + acyl-CoA-LD-PC pool => pmet_HMR_0632 | cytosol | - | - | -
(arm) | 2-lysolecithin pool + H2O => pmet_HMR_0633 | cytosol | - | - | -
(arm) | cholesterol + STAR => pmet_HMR_1924 | cytosol | - | - | -
(arm) | H2O + O-1-alk-1-enyl-2-acyl-sn-glycero-3-phosphoethanolamine => pmet_HMR_7603 | cytosol | - | - | -
(arm) | H2O + O-1-alk-1-enyl-2-acyl-sn-glycero-3-phosphoethanolamine => pmet_HMR_7605 | cytosol | - | - | -
(reversible) (arm) | CMP + O-1-alk-1-enyl-2-acyl-sn-glycero-3-phosphoethanolamine => pmet_HMR_7604_REV | cytosol | - | - | -
(arm) | ceramide pool + PC-LD pool => pmet_HMR_0736 | cytosol | - | - | -
(arm) | H2O + PC-LD pool => pmet_HMR_0629 | cytosol | - | - | -
(arm) | H2O + PC-LD pool => pmet_HMR_0630 | cytosol | - | - | -
(arm) | PC-LD pool + retinol => pmet_HMR_6635 | cytosol | - | - | -
(arm) | 11-cis-retinol + PC-LD pool => pmet_HMR_6639 | cytosol | - | - | -
(arm) | ATP + H2O + PC-LD pool => pmet_HMR_0476 | cytosol | - | - | -
(arm) | H2O + PE-LD pool => pmet_HMR_0642 | cytosol | - | - | -
(arm) | H2O + PE-LD pool => pmet_HMR_0643 | cytosol | - | - | -
(arm) | PI pool + UDP-N-acetylglucosamine => pmet_HMR_8379 | cytosol | - | - | -
(arm) | H2O + PI pool => pmet_HMR_0663 | cytosol | - | - | -
(arm) | ATP + PI pool => pmet_HMR_6546 | cytosol | - | - | -
(arm) | ATP + PI pool => pmet_HMR_6579 | cytosol | - | - | -
(arm) | H2O + PI pool => pmet_HMR_8832 | cytosol | - | - | -
(arm) | H2O + PS-LD pool => pmet_HMR_0660 | cytosol | - | - | -
(arm) | H2O + SM pool => pmet_HMR_0795 | cytosol | - | - | -
(arm) | H2O + TAG-LD pool => pmet_HMR_0665 | cytosol | - | - | -
(arm) | TAG-LD pool => pmet_HMR_0664 | cytosol | - | - | -
(No2) | 0.000248804 prot_P22694 [peroxisome] + pmet_HMR_0032 [cytosol] => 0.19 1,2-diacylglycerol-LD-TAG pool [cytosol] + 0.0014 1-acyl-PE pool [cytosol] + 0.0024 1-radyl-2-acyl-sn-glycero-3-phosphocholine [cytosol] + 0.0006 2-lysolecithin pool [cytosol] + 0.005 cholesterol [cytosol] + 0.34 cholesterol-ester pool [cytosol] + 0.005 fatty acid-LD-TG1 pool [cytosol] + 0.0008 O-1-alk-1-enyl-2-acyl-sn-glycero-3-phosphoethanolamine [cytosol] + 0.0092 PC-LD pool [cytosol] + 0.0034 PE-LD pool [cytosol] + 0.0016 PI pool [cytosol] + 0.0002 PS-LD pool [cytosol] + 0.0004 SM pool [cytosol] + 0.44 TAG-LD pool [cytosol] | several | - | - | -
(No3) | 0.000248804 prot_P22612 [peroxisome] + pmet_HMR_0032 [cytosol] => 0.19 1,2-diacylglycerol-LD-TAG pool [cytosol] + 0.0014 1-acyl-PE pool [cytosol] + 0.0024 1-radyl-2-acyl-sn-glycero-3-phosphocholine [cytosol] + 0.0006 2-lysolecithin pool [cytosol] + 0.005 cholesterol [cytosol] + 0.34 cholesterol-ester pool [cytosol] + 0.005 fatty acid-LD-TG1 pool [cytosol] + 0.0008 O-1-alk-1-enyl-2-acyl-sn-glycero-3-phosphoethanolamine [cytosol] + 0.0092 PC-LD pool [cytosol] + 0.0034 PE-LD pool [cytosol] + 0.0016 PI pool [cytosol] + 0.0002 PS-LD pool [cytosol] + 0.0004 SM pool [cytosol] + 0.44 TAG-LD pool [cytosol] | several | - | - | -
(No4) | 1.63399e-06 prot_P15090 [peroxisome] + pmet_HMR_0032 [cytosol] => 0.19 1,2-diacylglycerol-LD-TAG pool [cytosol] + 0.0014 1-acyl-PE pool [cytosol] + 0.0024 1-radyl-2-acyl-sn-glycero-3-phosphocholine [cytosol] + 0.0006 2-lysolecithin pool [cytosol] + 0.005 cholesterol [cytosol] + 0.34 cholesterol-ester pool [cytosol] + 0.005 fatty acid-LD-TG1 pool [cytosol] + 0.0008 O-1-alk-1-enyl-2-acyl-sn-glycero-3-phosphoethanolamine [cytosol] + 0.0092 PC-LD pool [cytosol] + 0.0034 PE-LD pool [cytosol] + 0.0016 PI pool [cytosol] + 0.0002 PS-LD pool [cytosol] + 0.0004 SM pool [cytosol] + 0.44 TAG-LD pool [cytosol] | several | - | - | -
(No5) | 1.63399e-06 prot_P62136 [peroxisome] + pmet_HMR_0032 [cytosol] => 0.19 1,2-diacylglycerol-LD-TAG pool [cytosol] + 0.0014 1-acyl-PE pool [cytosol] + 0.0024 1-radyl-2-acyl-sn-glycero-3-phosphocholine [cytosol] + 0.0006 2-lysolecithin pool [cytosol] + 0.005 cholesterol [cytosol] + 0.34 cholesterol-ester pool [cytosol] + 0.005 fatty acid-LD-TG1 pool [cytosol] + 0.0008 O-1-alk-1-enyl-2-acyl-sn-glycero-3-phosphoethanolamine [cytosol] + 0.0092 PC-LD pool [cytosol] + 0.0034 PE-LD pool [cytosol] + 0.0016 PI pool [cytosol] + 0.0002 PS-LD pool [cytosol] + 0.0004 SM pool [cytosol] + 0.44 TAG-LD pool [cytosol] | several | - | - | -
(No6) | 1.63399e-06 prot_P36873 [peroxisome] + pmet_HMR_0032 [cytosol] => 0.19 1,2-diacylglycerol-LD-TAG pool [cytosol] + 0.0014 1-acyl-PE pool [cytosol] + 0.0024 1-radyl-2-acyl-sn-glycero-3-phosphocholine [cytosol] + 0.0006 2-lysolecithin pool [cytosol] + 0.005 cholesterol [cytosol] + 0.34 cholesterol-ester pool [cytosol] + 0.005 fatty acid-LD-TG1 pool [cytosol] + 0.0008 O-1-alk-1-enyl-2-acyl-sn-glycero-3-phosphoethanolamine [cytosol] + 0.0092 PC-LD pool [cytosol] + 0.0034 PE-LD pool [cytosol] + 0.0016 PI pool [cytosol] + 0.0002 PS-LD pool [cytosol] + 0.0004 SM pool [cytosol] + 0.44 TAG-LD pool [cytosol] | several | - | - | -
(No7) | 0.172176 prot_P62140 [peroxisome] + pmet_HMR_0032 [cytosol] => 0.19 1,2-diacylglycerol-LD-TAG pool [cytosol] + 0.0014 1-acyl-PE pool [cytosol] + 0.0024 1-radyl-2-acyl-sn-glycero-3-phosphocholine [cytosol] + 0.0006 2-lysolecithin pool [cytosol] + 0.005 cholesterol [cytosol] + 0.34 cholesterol-ester pool [cytosol] + 0.005 fatty acid-LD-TG1 pool [cytosol] + 0.0008 O-1-alk-1-enyl-2-acyl-sn-glycero-3-phosphoethanolamine [cytosol] + 0.0092 PC-LD pool [cytosol] + 0.0034 PE-LD pool [cytosol] + 0.0016 PI pool [cytosol] + 0.0002 PS-LD pool [cytosol] + 0.0004 SM pool [cytosol] + 0.44 TAG-LD pool [cytosol] | several | - | - | -
(reversible) (arm) | L-lactate + NAD+ => pmet_HMR_4388_REV | cytosol | - | - | -
(reversible) (arm) | H2O + PEP => pmet_HMR_4363_REV | cytosol | - | - | -
(reversible) (arm) | 3-phospho-D-glycerate => pmet_HMR_4365_REV | cytosol | - | - | -
(reversible) (arm) | 3-phospho-D-glycerate + ATP => pmet_HMR_4368_REV | cytosol | - | - | -
(reversible) (arm) | GAP + NAD+ + Pi => pmet_HMR_4373_REV | cytosol | - | - | -
(reversible) (arm) | fructose-1,6-bisphosphate => pmet_HMR_4375_REV | cytosol | - | - | -
(reversible) (arm) | glucose-6-phosphate => pmet_HMR_4396_REV | cytosol | - | - | -
(reversible) (arm) | CTP + D-tagatose-6-phosphate => pmet_HMR_4774_REV | cytosol | - | - | -
(reversible) (arm) | IDP + tagatose-1,6-bisphosphate => pmet_HMR_4775_REV | cytosol | - | - | -
(reversible) (arm) | 3-ketolactose + H2O => pmet_HMR_4832_REV | extracellular | - | - | -
(reversible) (arm) | DHAP + glyceraldehyde => pmet_HMR_8762_REV | cytosol | - | - | -
(reversible) (arm) | galactitol + NADP+ => pmet_HMR_8766_REV | cytosol | - | - | -
(reversible) (arm) | glucose + H+ + NADPH => pmet_HMR_4316_REV | cytosol | - | - | -
(reversible) (arm) | GTP + L-fucose-1-phosphate => pmet_HMR_4401_REV | cytosol | - | - | -
(reversible) (arm) | NADP+ + xylitol => pmet_HMR_4592_REV | cytosol | - | - | -
(reversible) (arm) | D-lactaldehyde + GSH + NAD+ => pmet_HMR_8502_REV | cytosol | - | - | -
(reversible) (arm) | ATP + CoA + propanoate => pmet_HMR_0153_REV | cytosol | - | - | -
(reversible) (arm) | acrylyl-CoA + FADH2 => pmet_HMR_3212_REV | mitochondria | - | - | -
(reversible) (arm) | ATP + CoA + propanoate => pmet_HMR_3797_REV | mitochondria | - | - | -
(reversible) (arm) | CoA + propinol adenylate => pmet_HMR_4331_REV | cytosol | - | - | -
(reversible) (arm) | PPi + propinol adenylate => pmet_HMR_4459_REV | cytosol | - | - | -
(reversible) (arm) | PPi + propinol adenylate => pmet_HMR_4460_REV | mitochondria | - | - | -
(reversible) (arm) | H+ + NADPH + 3-oxopropionyl-CoA => pmet_HMR_9804_REV | mitochondria | - | - | -
(reversible) (arm) | acetoacetate + H+ + NADH => pmet_HMR_4461_REV | mitochondria | - | - | -
(reversible) (arm) | 2-oxobutyrate + H+ + NADH => pmet_HMR_5351_REV | cytosol | - | - | -
(reversible) (arm) | ATP + ribose => pmet_HMR_4350_REV | cytosol | - | - | -
(reversible) (arm) | ribose-5-phosphate => pmet_HMR_4354_REV | cytosol | - | - | -
(reversible) (arm) | fructose-6-phosphate + GAP => pmet_HMR_4404_REV | cytosol | - | - | -
(reversible) (arm) | ATP + D-gluconic acid => pmet_HMR_4476_REV | cytosol | - | - | -
(reversible) (arm) | GAP + sedoheptulose-7-phosphate => pmet_HMR_4501_REV | cytosol | - | - | -
(reversible) (arm) | ATP + sedoheptulose-7-phosphate => pmet_HMR_4567_REV | cytosol | - | - | -
(reversible) (arm) | sedoheptulose-7-phosphate + UTP => pmet_HMR_4568_REV | cytosol | - | - | -
(reversible) (arm) | 2-deoxy-D-ribose-5-phosphate => pmet_HMR_4710_REV | cytosol | - | - | -
(reversible) (arm) | NAD+ + ribitol => pmet_HMR_4841_REV | cytosol | - | - | -
(reversible) (arm) | glucose-6-phosphate + NAD+ => pmet_HMR_8653_REV | endoplasmic reticulum | - | - | -
(reversible) (arm) | AMP + ATP => pmet_HMR_4002_REV | cytosol | - | - | -
(reversible) (arm) | AMP + ATP => pmet_HMR_4004_REV | mitochondria | - | - | -
(reversible) (arm) | adenylosuccinate => pmet_HMR_4412_REV | cytosol | - | - | -
(reversible) (arm) | ATP + dAMP => pmet_HMR_4480_REV | cytosol | - | - | -
(reversible) (arm) | deoxyguanosine + Pi => pmet_HMR_4603_REV | cytosol | - | - | -
(reversible) (arm) | deoxyadenosine + Pi => pmet_HMR_4695_REV | cytosol | - | - | -
(reversible) (arm) | deoxyinosine + Pi => pmet_HMR_4709_REV | cytosol | - | - | -
(reversible) (arm) | SAICAR => pmet_HMR_4812_REV | cytosol | - | - | -
(reversible) (arm) | alloxan + urea => pmet_HMR_6602_REV | cytosol | - | - | -
(reversible) (arm) | alloxan + urea => pmet_HMR_6603_REV | extracellular | - | - | -
(reversible) (arm) | ATP + GDP => pmet_HMR_4016_REV | cytosol | - | - | -
(reversible) (arm) | ATP + GDP => pmet_HMR_4018_REV | mitochondria | - | - | -
(reversible) (arm) | ATP + dADP => pmet_HMR_4044_REV | cytosol | - | - | -
(reversible) (arm) | ATP + IDP => pmet_HMR_4291_REV | cytosol | - | - | -
(reversible) (arm) | ATP + dGDP => pmet_HMR_4570_REV | cytosol | - | - | -
(reversible) (arm) | ATP + UDP => pmet_HMR_4006_REV | cytosol | - | - | -
(reversible) (arm) | ATP + CDP => pmet_HMR_4028_REV | cytosol | - | - | -
(reversible) (arm) | ATP + CDP => pmet_HMR_4030_REV | mitochondria | - | - | -
(reversible) (arm) | ATP + dCDP => pmet_HMR_4670_REV | cytosol | - | - | -
(reversible) (arm) | ATP + dUDP => pmet_HMR_4673_REV | cytosol | - | - | -
(reversible) (arm) | dATP + dTDP => pmet_HMR_6614_REV | cytosol | - | - | -
(reversible) (arm) | dATP + dTDP => pmet_HMR_6615_REV | mitochondria | - | - | -
(reversible) (arm) | dATP + dTDP => pmet_HMR_6616_REV | nucleus | - | - | -
(reversible) (arm) | ATP + dTDP => pmet_HMR_4635_REV | cytosol | - | - | -
(reversible) (arm) | Pi + thymidine => pmet_HMR_4485_REV | cytosol | - | - | -
(reversible) (arm) | ribose-1-phosphate + uracil => pmet_HMR_4579_REV | cytosol | - | - | -
(reversible) (arm) | thioredoxin + UTP => pmet_HMR_6621_REV | mitochondria | - | - | -
(reversible) (arm) | dTTP + pyruvate => pmet_HMR_6627_REV | cytosol | - | - | -
(reversible) (arm) | deoxyuridine + Pi => pmet_HMR_4680_REV | cytosol | - | - | -
(reversible) (arm) | ATP + dIDP => pmet_HMR_7878_REV | cytosol | - | - | -
(reversible) (arm) | glutamate + H2O + NAD+ => pmet_HMR_3802_REV | mitochondria | - | - | -
(reversible) (arm) | glutamate + H2O + NADP+ => pmet_HMR_3804_REV | mitochondria | - | - | -
(reversible) (arm) | argininosuccinate => pmet_HMR_3813_REV | cytosol | - | - | -
(reversible) (arm) | gamma-L-glutamyl-L-alpha-aminobutyrate => pmet_HMR_6971_REV | cytosol | - | - | -
(reversible) (arm) | gamma-glutamylglutathione => pmet_HMR_6972_REV | cytosol | - | - | -
(reversible) (arm) | proline + ubiquinone => pmet_HMR_3838_REV | mitochondria | - | - | -
(reversible) (arm) | H2O + N-(omega)-hydroxyarginine + NADP+ => pmet_HMR_4190_REV | cytosol | - | - | -
(reversible) (arm) | H2O + NAD+ + spermine monoaldehyde => pmet_HMR_6973_REV | cytosol | - | - | -
(reversible) (arm) | ATP + creatine => pmet_HMR_8427_REV | mitochondria | - | - | -
(reversible) (arm) | glycine + isobutyryl-CoA => pmet_HMR_3750_REV | mitochondria | - | - | -
(reversible) (arm) | glycine + isovaleryl-CoA => pmet_HMR_3771_REV | mitochondria | - | - | -
(reversible) (arm) | 3-methylcrotonyl-CoA + glycine => pmet_HMR_3772_REV | mitochondria | - | - | -
(reversible) (arm) | 2-methylbutyrylglycine + CoA => pmet_HMR_3782_REV | mitochondria | - | - | -
(reversible) (arm) | 3-phosphonooxypyruvate + H+ + NADH => pmet_HMR_3839_REV | cytosol | - | - | -
(reversible) (arm) | glycine + succinyl-CoA => pmet_HMR_3939_REV | mitochondria | - | - | -
(reversible) (arm) | ADP + creatine-phosphate + 2 H+ => pmet_HMR_4584_REV | cytosol | - | - | -
(reversible) (arm) | dimethylglycine + H2O + NADP+ => pmet_HMR_4700_REV | cytosol | - | - | -
(reversible) (arm) | cys-gly + gamma-L-glutamyl-L-alanine => pmet_HMR_4937_REV | cytosol | - | - | -
(reversible) (arm) | dihydrolipoamide + NAD+ => pmet_HMR_6409_REV | mitochondria | - | - | -
(reversible) (arm) | dihydrolipoylprotein + NAD+ => pmet_HMR_8437_REV | mitochondria | - | - | -
(reversible) (arm) | S-[2-carboxy-1-(1H-imidazol-4-yl)ethyl]glutathione => pmet_HMR_5337_REV | cytosol | - | - | -
(reversible) (arm) | acetate + S-[2-carboxy-1-(1H-imidazol-4-yl)ethyl]-L-cysteine => pmet_HMR_5339_REV | cytosol | - | - | -
(reversible) (arm) | histone-L-lysine + SAM => pmet_HMR_4241_REV | nucleus | - | - | -
(reversible) (arm) | 2-aminoadipate 6-semialdehyde => pmet_HMR_4740_REV | cytosol | - | - | -
(reversible) (arm) | H2O + NADP+ + phenylacetaldehyde => pmet_HMR_4686_REV | cytosol | - | - | -
(reversible) (arm) | H2O + NADP+ + phenylacetaldehyde => pmet_HMR_4687_REV | mitochondria | - | - | -
(reversible) (arm) | formylglutathione + H+ + NADH => pmet_HMR_8530_REV | cytosol | - | - | -
(reversible) (arm) | alpha-hydroxyisocaproic acid + NAD+ => pmet_HMR_6925_REV | cytosol | - | - | -
(reversible) (arm) | ATP + H+ + HCO3- + tiglyl-CoA => pmet_HMR_6926_REV | mitochondria | - | - | -
(reversible) (arm) | 2-methylglutaconyl-CoA + H2O => pmet_HMR_6927_REV | mitochondria | - | - | -
(reversible) (arm) | arachidonyl-CoA + glycine => pmet_HMR_3743_REV | mitochondria | - | - | -
(reversible) (arm) | AKG + kynurenine => pmet_HMR_4222_REV | cytosol | - | - | -
(reversible) (arm) | glutathionyl-3-hydroxykynurenine glucoside + H2O => pmet_HMR_6723_REV | cytosol | - | - | -
(reversible) (arm) | SAH + vanillylmandelate => pmet_HMR_6755_REV | cytosol | - | - | -
(reversible) (arm) | 3,4-dihydroxyphenylethyleneglycol + NAD+ => pmet_HMR_6756_REV | cytosol | - | - | -
(reversible) (arm) | triiodothyronine + UDP-glucuronate => pmet_HMR_6798_REV | cytosol | - | - | -
(reversible) (arm) | thyroxine + UDP-glucuronate => pmet_HMR_6800_REV | cytosol | - | - | -
(reversible) (arm) | dopamine-O-quinone + 2 H2O => pmet_HMR_6808_REV | cytosol | - | - | -
(reversible) (arm) | dopamine-O-quinone + GSH => pmet_HMR_6811_REV | cytosol | - | - | -
(reversible) (arm) | dopamine-O-quinone + H2O2 => pmet_HMR_6813_REV | cytosol | - | - | -
(reversible) (arm) | dopaminochrome + GSH => pmet_HMR_6815_REV | cytosol | - | - | -
(reversible) (arm) | adrenochrome + GSH => pmet_HMR_6820_REV | cytosol | - | - | -
(reversible) (arm) | GSH + noradrenochrome => pmet_HMR_6824_REV | cytosol | - | - | -
(reversible) (arm) | NADPH + triiodothyronine => pmet_HMR_6826_REV | cytosol | - | - | -
(reversible) (arm) | NADPH + triiodothyronine => pmet_HMR_6827_REV | endoplasmic reticulum | - | - | -
(reversible) (arm) | NADPH + reverse triiodthyronine => pmet_HMR_6834_REV | cytosol | - | - | -
(reversible) (arm) | NADPH + reverse triiodthyronine => pmet_HMR_6835_REV | endoplasmic reticulum | - | - | -
(reversible) (arm) | reverse triiodthyronine + UDP-glucuronate => pmet_HMR_6836_REV | cytosol | - | - | -
(reversible) (arm) | NADPH + triiodothyronine => pmet_HMR_6840_REV | cytosol | - | - | -
(reversible) (arm) | NADPH + triiodothyronine => pmet_HMR_6841_REV | endoplasmic reticulum | - | - | -
(reversible) (arm) | 3,5-diiodo-L-thyronine + UDP-glucuronate => pmet_HMR_6842_REV | cytosol | - | - | -
(reversible) (arm) | 3-monoiodo-L-thyronine + iodide + NADP+ => pmet_HMR_6848_REV | cytosol | - | - | -
(reversible) (arm) | 3-monoiodo-L-thyronine + iodide + NADP+ => pmet_HMR_6849_REV | endoplasmic reticulum | - | - | -
(reversible) (arm) | NADPH + thyroxine => pmet_HMR_6854_REV | cytosol | - | - | -
(reversible) (arm) | NADPH + thyroxine => pmet_HMR_6855_REV | endoplasmic reticulum | - | - | -
(reversible) (arm) | GSH + L-dopaquinone => pmet_HMR_6883_REV | cytosol | - | - | -
(reversible) (arm) | GSH + L-dopachrome => pmet_HMR_6886_REV | cytosol | - | - | -
(reversible) (arm) | homocysteine => pmet_HMR_3920_REV | cytosol | - | - | -
(reversible) (arm) | H+ + mercaptopyruvate + NADH => pmet_HMR_6519_REV | cytosol | - | - | -
(reversible) (arm) | sulfite + thiocyanate => pmet_HMR_6520_REV | mitochondria | - | - | -
(reversible) (arm) | H2O + hypothiocyanite => pmet_HMR_6523_REV | cytosol | - | - | -
(reversible) (arm) | AKG + L-cysteate => pmet_HMR_8066_REV | cytosol | - | - | -
(reversible) (arm) | 3-sulfopyruvate + H+ + NADH => pmet_HMR_8068_REV | cytosol | - | - | -
(reversible) (arm) | 3-hydroxypropionyl-CoA => pmet_HMR_4735_REV | mitochondria | - | - | -
(reversible) (arm) | 3 H2O + 3 NADP+ + selenide => pmet_HMR_7131_REV | cytosol | - | - | -
(reversible) (arm) | adenosine + selenohomocysteine => pmet_HMR_7136_REV | cytosol | - | - | -
(reversible) (arm) | Pi + PPi + se-adenosylselenomethionine => pmet_HMR_7139_REV | cytosol | - | - | -
(reversible) (arm) | tiglyl-CoA + ubiquinol => pmet_HMR_3783_REV | mitochondria | - | - | -
(reversible) (arm) | AKG + D-3-amino-isobutanoate => pmet_HMR_3792_REV | mitochondria | - | - | -
(reversible) (arm) | CoA + propinol adenylate => pmet_HMR_3796_REV | mitochondria | - | - | -
(reversible) (arm) | 2-methylacetoacetyl-CoA + H+ + NADH => pmet_HMR_3823_REV | mitochondria | - | - | -
(reversible) (arm) | dimethylallyl-PP + farnesyl-PP => pmet_HMR_1532_REV | cytosol | - | - | -
(reversible) (arm) | carbonate => pmet_HMR_5407_REV | extracellular | - | - | -
(reversible) (arm) | GDP + itaconyl-CoA + Pi => pmet_HMR_8662_REV | mitochondria | - | - | -
(reversible) (arm) | ATP + CoA + itaconate => pmet_HMR_8663_REV | mitochondria | - | - | -
(reversible) (arm) | ATP + CoA + mesaconate => pmet_HMR_8667_REV | mitochondria | - | - | -
(reversible) (arm) | GDP + mesaconyl-CoA + Pi => pmet_HMR_8668_REV | mitochondria | - | - | -
(reversible) (arm) | malate + NAD+ => pmet_HMR_4139_REV | cytosol | - | - | -
(reversible) (arm) | GDP + Pi + succinyl-CoA => pmet_HMR_4147_REV | mitochondria | - | - | -
(reversible) (arm) | ATP + CoA + succinate => pmet_HMR_4152_REV | mitochondria | - | - | -
(reversible) (arm) | isocitrate => pmet_HMR_4454_REV | cytosol | - | - | -
(reversible) (arm) | isocitrate => pmet_HMR_4456_REV | mitochondria | - | - | -
(reversible) (arm) | citrate => pmet_HMR_4458_REV | mitochondria | - | - | -
(reversible) (arm) | isocitrate + NADP+ => pmet_HMR_4585_REV | cytosol | - | - | -
(reversible) (arm) | isocitrate + NADP+ => pmet_HMR_4586_REV | mitochondria | - | - | -
(reversible) (arm) | isocitrate + NAD+ => pmet_HMR_4588_REV | mitochondria | - | - | -
(reversible) (arm) | isocitrate => pmet_HMR_4589_REV | mitochondria | - | - | -
(reversible) (arm) | succinate + ubiquinone => pmet_HMR_4652_REV | mitochondria | - | - | -
(reversible) (arm) | FAD + succinate => pmet_HMR_8743_REV | mitochondria | - | - | -
(reversible) (arm) | DHAP + glycolaldehyde => pmet_HMR_8773_REV | cytosol | - | - | -
(reversible) (arm) | FAD + ubiquinol => pmet_HMR_6911_REV | mitochondria | - | - | -
(reversible) (arm) | ATP + butyrate + CoA => pmet_HMR_0156_REV | cytosol | - | - | -
(reversible) (arm) | ATP + CoA + valeric acid => pmet_HMR_0165_REV | cytosol | - | - | -
(reversible) (arm) | ATP + CoA + hexanoic acid => pmet_HMR_0168_REV | cytosol | - | - | -
(reversible) (arm) | ATP + CoA + heptylic acid => pmet_HMR_0171_REV | cytosol | - | - | -
(reversible) (arm) | ATP + CoA + octanoic acid => pmet_HMR_0174_REV | cytosol | - | - | -
(reversible) (arm) | ATP + CoA + nonanoic acid => pmet_HMR_0177_REV | cytosol | - | - | -
(reversible) (arm) | ATP + CoA + decanoic acid => pmet_HMR_0180_REV | cytosol | - | - | -
(reversible) (arm) | ATP + CoA + undecylic acid => pmet_HMR_0184_REV | cytosol | - | - | -
(reversible) (arm) | ATP + CoA + lauric acid => pmet_HMR_0188_REV | cytosol | - | - | -
(reversible) (arm) | ATP + CoA + tridecylic acid => pmet_HMR_0192_REV | cytosol | - | - | -
(reversible) (arm) | ATP + CoA + myristic acid => pmet_HMR_0196_REV | cytosol | - | - | -
(reversible) (arm) | (9E)-tetradecenoyl-CoA + AMP + PPi => pmet_HMR_0200_REV | cytosol | - | - | -
(reversible) (arm) | (7Z)-tetradecenoyl-CoA + AMP + PPi => pmet_HMR_0204_REV | cytosol | - | - | -
(reversible) (arm) | ATP + CoA + physeteric acid => pmet_HMR_0209_REV | cytosol | - | - | -
(reversible) (arm) | ATP + CoA + pentadecylic acid => pmet_HMR_0213_REV | cytosol | - | - | -
(reversible) (arm) | ATP + CoA + palmitate => pmet_HMR_0217_REV | cytosol | - | - | -
(reversible) (arm) | ATP + CoA + palmitolate => pmet_HMR_0226_REV | cytosol | - | - | -
(reversible) (arm) | 7-palmitoleic acid + ATP + CoA => pmet_HMR_0233_REV | cytosol | - | - | -
(reversible) (arm) | ATP + CoA + margaric acid => pmet_HMR_0237_REV | cytosol | - | - | -
(reversible) (arm) | (10Z)-heptadecenoyl-CoA + AMP + PPi => pmet_HMR_0241_REV | cytosol | - | - | -
(reversible) (arm) | 9-heptadecylenic acid + ATP + CoA => pmet_HMR_0245_REV | cytosol | - | - | -
(reversible) (arm) | ATP + CoA + stearate => pmet_HMR_0249_REV | cytosol | - | - | -
(reversible) (arm) | (13Z)-octadecenoyl-CoA + AMP + PPi => pmet_HMR_0255_REV | cytosol | - | - | -
(reversible) (arm) | ATP + cis-vaccenic acid + CoA => pmet_HMR_0259_REV | cytosol | - | - | -
(reversible) (arm) | ATP + CoA + elaidate => pmet_HMR_0267_REV | cytosol | - | - | -
(reversible) (arm) | (7Z)-octadecenoic acid + ATP + CoA => pmet_HMR_0271_REV | cytosol | - | - | -
(reversible) (arm) | (6Z,9Z)-octadecadienoyl-CoA + AMP + PPi => pmet_HMR_0275_REV | cytosol | - | - | -
(reversible) (arm) | ATP + CoA + nonadecylic acid => pmet_HMR_0279_REV | cytosol | - | - | -
(reversible) (arm) | ATP + CoA + eicosanoate => pmet_HMR_0283_REV | cytosol | - | - | -
(reversible) (arm) | (13Z)-eicosenoyl-CoA + AMP + PPi => pmet_HMR_0289_REV | cytosol | - | - | -
(reversible) (arm) | ATP + cis-gondoic acid + CoA => pmet_HMR_0293_REV | cytosol | - | - | -
(reversible) (arm) | 9-eicosenoyl-CoA + AMP + PPi => pmet_HMR_0297_REV | cytosol | - | - | -
(reversible) (arm) | 8,11-eicosadienoic acid + ATP + CoA => pmet_HMR_0301_REV | cytosol | - | - | -
(reversible) (arm) | ATP + CoA + mead acid => pmet_HMR_0305_REV | cytosol | - | - | -
(reversible) (arm) | ATP + CoA + henicosanoic acid => pmet_HMR_0309_REV | cytosol | - | - | -
(reversible) (arm) | ATP + behenic acid + CoA => pmet_HMR_0313_REV | cytosol | - | - | -
(reversible) (arm) | ATP + cis-erucic acid + CoA => pmet_HMR_0319_REV | cytosol | - | - | -
(reversible) (arm) | ATP + cis-cetoleic acid + CoA => pmet_HMR_0323_REV | cytosol | - | - | -
(reversible) (arm) | ATP + CoA + tricosanoic acid => pmet_HMR_0327_REV | cytosol | - | - | -
(reversible) (arm) | ATP + CoA + lignocerate => pmet_HMR_0331_REV | cytosol | - | - | -
(reversible) (arm) | ATP + CoA + nervonic acid => pmet_HMR_0337_REV | cytosol | - | - | -
(reversible) (arm) | ATP + cerotic acid + CoA => pmet_HMR_0341_REV | cytosol | - | - | -
(reversible) (arm) | ATP + CoA + ximenic acid => pmet_HMR_0345_REV | cytosol | - | - | -
(reversible) (arm) | ATP + CoA + linolenate => pmet_HMR_0349_REV | cytosol | - | - | -
(reversible) (arm) | ATP + CoA + stearidonic acid => pmet_HMR_0353_REV | cytosol | - | - | -
(reversible) (arm) | ATP + CoA + omega-3-arachidonic acid => pmet_HMR_0357_REV | cytosol | - | - | -
(reversible) (arm) | ATP + CoA + EPA => pmet_HMR_0361_REV | cytosol | - | - | -
(reversible) (arm) | ATP + CoA + DPA => pmet_HMR_0365_REV | cytosol | - | - | -
(reversible) (arm) | (9Z,12Z,15Z,18Z,21Z)-tetracosapentaenoyl-CoA + AMP + PPi => pmet_HMR_0369_REV | cytosol | - | - | -
(reversible) (arm) | (6Z,9Z,12Z,15Z,18Z,21Z)-tetracosahexaenoyl-CoA + AMP + PPi => pmet_HMR_0373_REV | cytosol | - | - | -
(reversible) (arm) | ATP + CoA + DHA => pmet_HMR_0377_REV | cytosol | - | - | -
(reversible) (arm) | (11Z,14Z,17Z)-eicosatrienoyl-CoA + AMP + PPi => pmet_HMR_0381_REV | cytosol | - | - | -
(reversible) (arm) | 13,16,19-docosatrienoyl-CoA + AMP + PPi => pmet_HMR_0385_REV | cytosol | - | - | -
(reversible) (arm) | 10,13,16,19-docosatetraenoyl-CoA + AMP + PPi => pmet_HMR_0389_REV | cytosol | - | - | -
(reversible) (arm) | 12,15,18,21-tetracosatetraenoyl-CoA + AMP + PPi => pmet_HMR_0393_REV | cytosol | - | - | -
(reversible) (arm) | ATP + CoA + linoleate => pmet_HMR_0397_REV | cytosol | - | - | -
(reversible) (arm) | ATP + CoA + gamma-linolenate => pmet_HMR_0401_REV | cytosol | - | - | -
(reversible) (arm) | ATP + CoA + dihomo-gamma-linolenate => pmet_HMR_0405_REV | cytosol | - | - | -
(reversible) (arm) | arachidonate + ATP + CoA => pmet_HMR_0409_REV | cytosol | - | - | -
(reversible) (arm) | adrenic acid + ATP + CoA => pmet_HMR_0413_REV | cytosol | - | - | -
(reversible) (arm) | (9Z,12Z,15Z,18Z)-tetracosatetraenoyl-CoA + AMP + PPi => pmet_HMR_0417_REV | cytosol | - | - | -
(reversible) (arm) | (6Z,9Z,12Z,15Z,18Z)-tetracosapentaenoyl-CoA + AMP + PPi => pmet_HMR_0421_REV | cytosol | - | - | -
(reversible) (arm) | (4Z,7Z,10Z,13Z,16Z)-docosapentaenoyl-CoA + AMP + PPi => pmet_HMR_0425_REV | cytosol | - | - | -
(reversible) (arm) | (11Z,14Z)-eicosadienoyl-CoA + AMP + PPi => pmet_HMR_0429_REV | cytosol | - | - | -
(reversible) (arm) | (13Z,16Z)-docosadienoyl-CoA + AMP + PPi => pmet_HMR_0433_REV | cytosol | - | - | -
(reversible) (arm) | 10,13,16-docosatriynoic acid + ATP + CoA => pmet_HMR_0437_REV | cytosol | - | - | -
(reversible) (arm) | ATP + CoA + lauric acid => pmet_HMR_2942_REV | endoplasmic reticulum | - | - | -
(reversible) (arm) | ATP + CoA + tridecylic acid => pmet_HMR_2943_REV | endoplasmic reticulum | - | - | -
(reversible) (arm) | ATP + CoA + myristic acid => pmet_HMR_2944_REV | endoplasmic reticulum | - | - | -
(reversible) (arm) | ATP + CoA + physeteric acid => pmet_HMR_2945_REV | endoplasmic reticulum | - | - | -
(reversible) (arm) | (9E)-tetradecenoyl-CoA + AMP + PPi => pmet_HMR_2946_REV | endoplasmic reticulum | - | - | -
(reversible) (arm) | (7Z)-tetradecenoyl-CoA + AMP + PPi => pmet_HMR_2947_REV | endoplasmic reticulum | - | - | -
(reversible) (arm) | ATP + CoA + pentadecylic acid => pmet_HMR_2948_REV | endoplasmic reticulum | - | - | -
(reversible) (arm) | ATP + CoA + palmitate => pmet_HMR_2949_REV | endoplasmic reticulum | - | - | -
(reversible) (arm) | 7-palmitoleic acid + ATP + CoA => pmet_HMR_2951_REV | endoplasmic reticulum | - | - | -
(reversible) (arm) | ATP + CoA + palmitolate => pmet_HMR_2952_REV | endoplasmic reticulum | - | - | -
(reversible) (arm) | ATP + CoA + margaric acid => pmet_HMR_2954_REV | endoplasmic reticulum | - | - | -
(reversible) (arm) | (10Z)-heptadecenoyl-CoA + AMP + PPi => pmet_HMR_2955_REV | endoplasmic reticulum | - | - | -
(reversible) (arm) | 9-heptadecylenic acid + ATP + CoA => pmet_HMR_2956_REV | endoplasmic reticulum | - | - | -
(reversible) (arm) | ATP + CoA + stearate => pmet_HMR_2957_REV | endoplasmic reticulum | - | - | -
(reversible) (arm) | ATP + CoA + elaidate => pmet_HMR_2961_REV | endoplasmic reticulum | - | - | -
(reversible) (arm) | (13Z)-octadecenoyl-CoA + AMP + PPi => pmet_HMR_2962_REV | endoplasmic reticulum | - | - | -
(reversible) (arm) | ATP + cis-vaccenic acid + CoA => pmet_HMR_2963_REV | endoplasmic reticulum | - | - | -
(reversible) (arm) | (6Z,9Z)-octadecadienoyl-CoA + AMP + PPi => pmet_HMR_2964_REV | endoplasmic reticulum | - | - | -
(reversible) (arm) | ATP + CoA + nonadecylic acid => pmet_HMR_2965_REV | endoplasmic reticulum | - | - | -
(reversible) (arm) | ATP + CoA + eicosanoate => pmet_HMR_2966_REV | endoplasmic reticulum | - | - | -
(reversible) (arm) | ATP + cis-gondoic acid + CoA => pmet_HMR_2967_REV | endoplasmic reticulum | - | - | -
(reversible) (arm) | (13Z)-eicosenoyl-CoA + AMP + PPi => pmet_HMR_2968_REV | endoplasmic reticulum | - | - | -
(reversible) (arm) | 9-eicosenoyl-CoA + AMP + PPi => pmet_HMR_2969_REV | endoplasmic reticulum | - | - | -
(reversible) (arm) | 8,11-eicosadienoic acid + ATP + CoA => pmet_HMR_2970_REV | endoplasmic reticulum | - | - | -
(reversible) (arm) | ATP + CoA + mead acid => pmet_HMR_2971_REV | endoplasmic reticulum | - | - | -
(reversible) (arm) | ATP + CoA + henicosanoic acid => pmet_HMR_2972_REV | endoplasmic reticulum | - | - | -
(reversible) (arm) | ATP + behenic acid + CoA => pmet_HMR_2973_REV | endoplasmic reticulum | - | - | -
(reversible) (arm) | ATP + cis-erucic acid + CoA => pmet_HMR_2974_REV | endoplasmic reticulum | - | - | -
(reversible) (arm) | ATP + cis-cetoleic acid + CoA => pmet_HMR_2975_REV | endoplasmic reticulum | - | - | -
(reversible) (arm) | ATP + CoA + tricosanoic acid => pmet_HMR_2976_REV | endoplasmic reticulum | - | - | -
(reversible) (arm) | ATP + CoA + lignocerate => pmet_HMR_2977_REV | endoplasmic reticulum | - | - | -
(reversible) (arm) | ATP + CoA + nervonic acid => pmet_HMR_2978_REV | endoplasmic reticulum | - | - | -
(reversible) (arm) | ATP + cerotic acid + CoA => pmet_HMR_2979_REV | endoplasmic reticulum | - | - | -
(reversible) (arm) | ATP + CoA + ximenic acid => pmet_HMR_2980_REV | endoplasmic reticulum | - | - | -
(reversible) (arm) | ATP + CoA + linolenate => pmet_HMR_2981_REV | endoplasmic reticulum | - | - | -
(reversible) (arm) | ATP + CoA + stearidonic acid => pmet_HMR_2982_REV | endoplasmic reticulum | - | - | -
(reversible) (arm) | ATP + CoA + omega-3-arachidonic acid => pmet_HMR_2983_REV | endoplasmic reticulum | - | - | -
(reversible) (arm) | ATP + CoA + EPA => pmet_HMR_2984_REV | endoplasmic reticulum | - | - | -
(reversible) (arm) | ATP + CoA + DPA => pmet_HMR_2985_REV | endoplasmic reticulum | - | - | -
(reversible) (arm) | (9Z,12Z,15Z,18Z,21Z)-tetracosapentaenoyl-CoA + AMP + PPi => pmet_HMR_2986_REV | endoplasmic reticulum | - | - | -
(reversible) (arm) | (6Z,9Z,12Z,15Z,18Z,21Z)-tetracosahexaenoyl-CoA + AMP + PPi => pmet_HMR_2987_REV | endoplasmic reticulum | - | - | -
(reversible) (arm) | ATP + CoA + DHA => pmet_HMR_2988_REV | endoplasmic reticulum | - | - | -
(reversible) (arm) | (11Z,14Z,17Z)-eicosatrienoyl-CoA + AMP + PPi => pmet_HMR_2989_REV | endoplasmic reticulum | - | - | -
(reversible) (arm) | 13,16,19-docosatrienoyl-CoA + AMP + PPi => pmet_HMR_2990_REV | endoplasmic reticulum | - | - | -
(reversible) (arm) | ATP + CoA + linoleate => pmet_HMR_2991_REV | endoplasmic reticulum | - | - | -
(reversible) (arm) | ATP + CoA + gamma-linolenate => pmet_HMR_2992_REV | endoplasmic reticulum | - | - | -
(reversible) (arm) | ATP + CoA + dihomo-gamma-linolenate => pmet_HMR_2994_REV | endoplasmic reticulum | - | - | -
(reversible) (arm) | arachidonate + ATP + CoA => pmet_HMR_2996_REV | endoplasmic reticulum | - | - | -
(reversible) (arm) | adrenic acid + ATP + CoA => pmet_HMR_2998_REV | endoplasmic reticulum | - | - | -
(reversible) (arm) | (9Z,12Z,15Z,18Z)-tetracosatetraenoyl-CoA + AMP + PPi => pmet_HMR_2999_REV | endoplasmic reticulum | - | - | -
(reversible) (arm) | (6Z,9Z,12Z,15Z,18Z)-tetracosapentaenoyl-CoA + AMP + PPi => pmet_HMR_3000_REV | endoplasmic reticulum | - | - | -
(reversible) (arm) | (4Z,7Z,10Z,13Z,16Z)-docosapentaenoyl-CoA + AMP + PPi => pmet_HMR_3001_REV | endoplasmic reticulum | - | - | -
(reversible) (arm) | (11Z,14Z)-eicosadienoyl-CoA + AMP + PPi => pmet_HMR_3002_REV | endoplasmic reticulum | - | - | -
(reversible) (arm) | (13Z,16Z)-docosadienoyl-CoA + AMP + PPi => pmet_HMR_3003_REV | endoplasmic reticulum | - | - | -
(reversible) (arm) | 9-hydroxyoctadecadienoate + H2O + NADP+ => pmet_HMR_2438_REV | cytosol | - | - | -
(reversible) (arm) | 9,10-hydroxyoctadec-12(Z)-enoate => pmet_HMR_2459_REV | cytosol | - | - | -
(reversible) (arm) | 9,10-hydroxyoctadec-12(Z)-enoate => pmet_HMR_2460_REV | endoplasmic reticulum | - | - | -
(reversible) (arm) | 9-hydroxy-10-O-D-glucuronoside-(12Z)-octadecenoate + UDP => pmet_HMR_2461_REV | cytosol | - | - | -
(reversible) (arm) | 9,10-hydroxyoctadec-12(Z)-enoate + UDP-glucuronate => pmet_HMR_2463_REV | cytosol | - | - | -
(reversible) (arm) | 12,13-hydroxyoctadec-9(z)-enoate => pmet_HMR_2465_REV | cytosol | - | - | -
(reversible) (arm) | 12,13-hydroxyoctadec-9(z)-enoate => pmet_HMR_2466_REV | endoplasmic reticulum | - | - | -
(reversible) (arm) | 12-hydroxy-13-O-D-glucuronoside-octadec-(9Z)-enoate + UDP => pmet_HMR_2467_REV | cytosol | - | - | -
(reversible) (arm) | 12-O-D-glucuronoside-13-hydroxyoctadec-(9Z)-enoate + UDP => pmet_HMR_2469_REV | cytosol | - | - | -
(reversible) (arm) | 5-oxo-EPE + H+ + NADPH => pmet_HMR_2546_REV | cytosol | - | - | -
(reversible) (arm) | prostaglandin E3 => pmet_HMR_2583_REV | cytosol | - | - | -
(reversible) (arm) | prostaglandin E3 => pmet_HMR_2584_REV | nucleus | - | - | -
(reversible) (arm) | 3-oxo-(6Z,9Z,12Z)-octadecatrienoyl-CoA + H+ + NADH => pmet_HMR_3454_REV | mitochondria | - | - | -
(reversible) (arm) | 3-oxo-(6Z,9Z,12Z)-octadecatrienoyl-CoA + CoA => pmet_HMR_3455_REV | mitochondria | - | - | -
(reversible) (arm) | (3Z,7Z,10Z)-hexadecatrienoyl-CoA + NADP+ => pmet_HMR_3457_REV | mitochondria | - | - | -
(reversible) (arm) | 5-oxo-ETE + H+ + NADPH => pmet_HMR_0973_REV | cytosol | - | - | -
(reversible) (arm) | 5-oxo-12-HETE + H+ + NADPH => pmet_HMR_0980_REV | cytosol | - | - | -
(reversible) (arm) | 15(S)-HPETE + 2 GSH => pmet_HMR_0988_REV | cytosol | - | - | -
(reversible) (arm) | 15H-11,12-EETA => pmet_HMR_0991_REV | cytosol | - | - | -
(reversible) (arm) | 15H-11,12-EETA + H2O => pmet_HMR_0992_REV | cytosol | - | - | -
(reversible) (arm) | 15(S)-HPETE => pmet_HMR_0993_REV | cytosol | - | - | -
(reversible) (arm) | 11h-14,15-EETA + H2O => pmet_HMR_0994_REV | cytosol | - | - | -
(reversible) (arm) | 15-epi-lipoxin A4 => pmet_HMR_1002_REV | cytosol | - | - | -
(reversible) (arm) | 15-epi-lipoxin A4 => pmet_HMR_1004_REV | endoplasmic reticulum | - | - | -
(reversible) (arm) | 15-epi-lipoxin B4 => pmet_HMR_1006_REV | cytosol | - | - | -
(reversible) (arm) | 15-epi-lipoxin B4 => pmet_HMR_1008_REV | endoplasmic reticulum | - | - | -
(reversible) (arm) | lipoxin B4 => pmet_HMR_1020_REV | cytosol | - | - | -
(reversible) (arm) | lipoxin B4 => pmet_HMR_1021_REV | nucleus | - | - | -
(reversible) (arm) | lipoxin B4 => pmet_HMR_1022_REV | endoplasmic reticulum | - | - | -
(reversible) (arm) | lipoxin A4 => pmet_HMR_1025_REV | cytosol | - | - | -
(reversible) (arm) | lipoxin A4 => pmet_HMR_1026_REV | nucleus | - | - | -
(reversible) (arm) | lipoxin A4 => pmet_HMR_1027_REV | endoplasmic reticulum | - | - | -
(reversible) (arm) | hepoxilin A3 => pmet_HMR_1043_REV | cytosol | - | - | -
(reversible) (arm) | hepoxilin A3 => pmet_HMR_1045_REV | extracellular | - | - | -
(reversible) (arm) | hepoxilin A3 => pmet_HMR_1049_REV | endoplasmic reticulum | - | - | -
(reversible) (arm) | hepoxilin A3-c => pmet_HMR_1050_REV | cytosol | - | - | -
(reversible) (arm) | hepoxilin A3-c => pmet_HMR_1053_REV | endoplasmic reticulum | - | - | -
(reversible) (arm) | trioxilin A3 => pmet_HMR_1055_REV | cytosol | - | - | -